Protein processing in endoplasmic reticulum - Sphingobium sp. TA15
KEGG pathway spta04141
Organism: Sphingobium sp. TA15 (Prokaryotes > Bacteria > Alphaproteobacteria > Sphingobium)
The steps and any description are KEGG's general ones. This genome's genes are matched to them by orthology.
Only part of this genome's gene assignments is listed here.
Class: Genetic Information Processing > Folding, sorting and degradation

Genes:
Sj15T_26060: ATPase AAA [K13525]
